One subsystem of GCA_030296915.1 (dienerlab/2026_strain_course), a genome-scale metabolic model of an organism or community that the file does not name: 58 reactions and 6 genes.

- CoA + 3-Oxoadipyl-CoA → Acetyl-CoA + Succinyl-CoA in the cytosol. Succinyl-CoA:acetyl-CoA C-acyltransferase (EC 2.3.1.16, 2.3.1.9), encoded by AP028031_1_1643.
- 2 Acetyl-CoA ⇌ CoA + Acetoacetyl-CoA in the cytosol. Acetyl-CoA:acetyl-CoA C-acetyltransferase (EC 2.3.1.16, 2.3.1.9), encoded by AP028031_1_1643.
- NAD + (S)-3-Hydroxybutyryl-CoA ⇌ H+ + NADH + Acetoacetyl-CoA in the cytosol. (S)-3-Hydroxybutanoyl-CoA:NAD+ oxidoreductase (EC 1.1.1.35), encoded by AP028031_1_1641.
- Acetyl-CoA + Propionyl-CoA ⇌ CoA + 2-Methylacetoacetyl-CoA in the cytosol. acetyl-CoA:propanoyl-CoA 2-C-acetyltransferase (EC 2.3.1.16, 2.3.1.9), encoded by AP028031_1_1643.
- Acetyl-CoA + Butyryl-CoA ⇌ CoA + 3-Oxohexanoyl-CoA in the cytosol. butanoyl-CoA:acetyl-CoA C-butanoyltransferase (EC 2.3.1.16, 2.3.1.9), encoded by AP028031_1_1643.
- NAD + (S)-Hydroxyhexanoyl-CoA ⇌ H+ + NADH + 3-Oxohexanoyl-CoA in the cytosol. (S)-Hydroxyhexanoyl-CoA:NAD+ oxidoreductase (EC 1.1.1.35), encoded by AP028031_1_1641.
- Acetyl-CoA + Octanoyl-CoA ⇌ CoA + 3-Oxodecanoyl-CoA in the cytosol. Octanoyl-CoA:acetyl-CoA C-acyltransferase (EC 2.3.1.16, 2.3.1.9), encoded by AP028031_1_1643.
- NAD + (S)-Hydroxydecanoyl-CoA ⇌ H+ + NADH + 3-Oxodecanoyl-CoA in the cytosol. (S)-Hydroxydecanoyl-CoA:NAD+ oxidoreductase (EC 1.1.1.35), encoded by AP028031_1_1641.
- Acetyl-CoA + Myristoyl-CoA ⇌ CoA + 3-Oxopalmitoyl-CoA in the cytosol. myristoyl-CoA:acetylCoA C-myristoyltransferase (EC 2.3.1.16, 2.3.1.9), encoded by AP028031_1_1643.
- NAD + (S)-3-Hydroxyhexadecanoyl-CoA ⇌ H+ + NADH + 3-Oxopalmitoyl-CoA in the cytosol. (S)-3-Hydroxyhexadecanoyl-CoA:NAD+ oxidoreductase (EC 1.1.1.35), encoded by AP028031_1_1641.
- Acetyl-CoA + Decanoyl-CoA ⇌ CoA + 3-Oxododecanoyl-CoA in the cytosol. Decanoyl-CoA:acetyl-CoA C-acyltransferase (EC 2.3.1.16, 2.3.1.9), encoded by AP028031_1_1643.
- NAD + (S)-3-Hydroxydodecanoyl-CoA ⇌ H+ + NADH + 3-Oxododecanoyl-CoA in the cytosol. (S)-3-Hydroxydodecanoyl-CoA:NAD+ oxidoreductase (EC 1.1.1.35), encoded by AP028031_1_1641.
- Acetyl-CoA + Hexanoyl-CoA ⇌ CoA + 3-Oxooctanoyl-CoA in the cytosol. Hexanoyl-CoA:acetyl-CoA C-acyltransferase (EC 2.3.1.16, 2.3.1.9), encoded by AP028031_1_1643.
- NAD + (S)-Hydroxyoctanoyl-CoA ⇌ H+ + NADH + 3-Oxooctanoyl-CoA in the cytosol. (S)-Hydroxyoctanoyl-CoA:NAD+ oxidoreductase (EC 1.1.1.35), encoded by AP028031_1_1641.
- CoA + Benzoyl acetyl-CoA ⇌ H+ + Acetyl-CoA + Benzoyl-CoA in the cytosol. rxn03796 (EC 2.3.1.16, 2.3.1.9), encoded by AP028031_1_1643.
- Acetyl-CoA + Acyl-CoA ⇌ CoA + 3-Oxoacyl-CoA in the cytosol. Acyl-CoA:acetyl-CoA C-acyltransferase (EC 2.3.1.16, 2.3.1.9), encoded by AP028031_1_1643.
- NAD + (S)-3-Hydroxyacyl-CoA ⇌ H+ + NADH + 3-Oxoacyl-CoA in the cytosol. (3S)-3-Hydroxyacyl-CoA:NAD+ oxidoreductase (EC 1.1.1.35), encoded by AP028031_1_1641.
- H+ + CO2 + Acetyl-CoA + 2 Reducedferredoxin ⇌ Pyruvate + CoA + 2 Oxidizedferredoxin in the cytosol. pyruvate ferredoxin oxidoreductase (EC 1.2.7.1), encoded by AP028031_1_1271 and AP028031_1_1272.
- 2 H+ + Pyruvate + CoA + FMN → CO2 + Acetyl-CoA + FMNH2 in the cytosol. PDH2 (EC 1.2.7.1), encoded by AP028031_1_1271 and AP028031_1_1272.
- Acetyl-CoA + Lauroyl-CoA ⇌ CoA + 3-Oxotetradecanoyl-CoA in the cytosol. Lauroyl-CoA:acetyl-CoA C-acyltransferase (EC 2.3.1.16, 2.3.1.9), encoded by AP028031_1_1643.
- H+ + NADH + 3-Oxotetradecanoyl-CoA → NAD + (S)-3-Hydroxytetradecanoyl-CoA in the cytosol. (S)-3-Hydroxytetradecanoyl-CoA:NAD+ oxidoreductase (EC 1.1.1.35), encoded by AP028031_1_1641.
- (S)-3-Hydroxytetradecanoyl-CoA ⇌ H2O + (2E)-Tetradecenoyl-CoA in the cytosol. (S)-3-Hydroxytetradecanoyl-CoA hydro-lyase (EC 4.2.1.74), no gene assigned.
- Acetyl-CoA + OPC6-CoA ⇌ CoA + 3-Oxo-OPC8-CoA in the cytosol. rxn07681 (EC 2.3.1.16, 2.3.1.9), encoded by AP028031_1_1643.
- NAD + 3-Hydroxy-OPC8-CoA ⇌ H+ + NADH + 3-Oxo-OPC8-CoA in the cytosol. rxn07680 (EC 1.1.1.35), encoded by AP028031_1_1641.
- Acetyl-CoA + OPC4-CoA ⇌ CoA + 3-Oxo-OPC6-CoA in the cytosol. rxn07685 (EC 2.3.1.16, 2.3.1.9), encoded by AP028031_1_1643.
- NAD + 3-Hydroxy-OPC6-CoA ⇌ H+ + NADH + 3-Oxo-OPC6-CoA in the cytosol. rxn07684 (EC 1.1.1.35), encoded by AP028031_1_1641.
- Acetyl-CoA + (+)-7-Isojasmonic acid CoA ⇌ CoA + 3-Oxo-OPC4-CoA in the cytosol. rxn07689 (EC 2.3.1.16, 2.3.1.9), encoded by AP028031_1_1643.
- NAD + 3-Hydroxy-OPC4-CoA ⇌ H+ + NADH + 3-Oxo-OPC4-CoA in the cytosol. rxn07688 (EC 1.1.1.35), encoded by AP028031_1_1641.
- Acetyl-CoA + (4Z,7Z,10Z,13Z,16Z,19Z)-Docosahexaenoyl-CoA ⇌ CoA + (6Z,9Z,12Z,15Z,18Z,21Z)-3-Oxotetracosahexa-6,9,12,15,18,21-enoyl-CoA in the cytosol. rxn07727 (EC 2.3.1.16, 2.3.1.9), encoded by AP028031_1_1643.
- Acetyl-CoA + (4Z,7Z,10Z,13Z,16Z)-Docosapentaenoyl-CoA ⇌ CoA + (6Z,9Z,12Z,15Z,18Z)-3-Oxotetracosapenta-6,9,12,15,18-enoyl-CoA in the cytosol. rxn07743 (EC 2.3.1.16, 2.3.1.9), encoded by AP028031_1_1643.
- CoA + 7-Methyl-3-oxo-6-octenoyl-CoA ⇌ Acetyl-CoA + 5-Methylhex-4-enoyl-CoA in the cytosol. 7-methyl-3-oxo-6-octenoyl-CoA:acetyl-CoA C-acyltransferase (EC 2.3.1.16, 2.3.1.9), encoded by AP028031_1_1643.
- CoA + 5-Methyl-3-oxo-4-hexenoyl-CoA ⇌ H+ + Acetyl-CoA + Dimethylacryloyl-CoA in the cytosol. 3-methylcrotonyl-CoA:acetyl-CoA C-acyltransferase (EC 2.3.1.16, 2.3.1.9), encoded by AP028031_1_1643.
- CoA + 2-Oxobutyrate + 2 Oxidizedferredoxin → H+ + CO2 + Propionyl-CoA + 2 Reducedferredoxin in the cytosol. 2-oxobutanoate:ferredoxin 2-oxidoreductase (CoA-propionylating) (EC 1.2.7.1), encoded by AP028031_1_1272.
- (S)-3-Hydroxybutyryl-CoA ⇌ H2O + Crotonyl-CoA in the cytosol. (S)-3-Hydroxybutanoyl-CoA hydro-lyase (EC 4.2.1.150), encoded by AP028031_1_1642.
- H+ + NADH + Crotonyl-CoA → NAD + Butyryl-CoA in the cytosol. Butanoyl-CoA:(acceptor) 2,3-oxidoreductase (EC 1.3.1.44), encoded by AP028031_1_1612.
- (R)-3-Hydroxybutanoyl-CoA ⇌ H2O + Crotonyl-CoA in the cytosol. (3R)-3-Hydroxybutanoyl-CoA hydro-lyase (EC 4.2.1.150), encoded by AP028031_1_1642.
- H2O + H+ + Crotonyl-CoA ⇌ 3-Hydroxybutanoyl-CoA in the cytosol. rxn03874 (EC 4.2.1.150), encoded by AP028031_1_1642.
- (S)-3-Hydroxydodecanoyl-CoA ⇌ H2O + (2E)-Dodecenoyl-CoA in the cytosol. (S)-3-Hydroxydodecanoyl-CoA hydro-lyase (EC 4.2.1.74), no gene assigned.
- (S)-3-Hydroxyhexadecanoyl-CoA ⇌ H2O + (2E)-Hexadecenoyl-CoA in the cytosol. (S)-3-Hydroxyhexadecanoyl-CoA hydro-lyase (EC 4.2.1.74), no gene assigned.
- (S)-Hydroxydecanoyl-CoA ⇌ H2O + (2E)-Decenoyl-CoA in the cytosol. (S)-Hydroxydecanoyl-CoA hydro-lyase (EC 4.2.1.74), no gene assigned.
- (S)-Hydroxyoctanoyl-CoA ⇌ H2O + (2E)-Octenoyl-CoA in the cytosol. (S)-Hydroxyoctanoyl-CoA hydro-lyase (EC 4.2.1.74), no gene assigned.
- (S)-Hydroxyhexanoyl-CoA ⇌ H2O + (2E)-Hexenoyl-CoA in the cytosol. (S)-Hydroxyhexanoyl-CoA hydro-lyase (EC 4.2.1.74), no gene assigned.
- H+ + NADH + (2E)-Hexenoyl-CoA → NAD + Hexanoyl-CoA in the cytosol. trans-2-hexenoyl-CoA  reductase (NAD+) (EC 1.3.1.44), encoded by AP028031_1_1612.
- NAD + 3alpha,7alpha,24-Trihydroxy-5beta-cholestanoyl-CoA ⇌ H+ + NADH + 3alpha,7alpha-Dihydroxy-5beta-24-oxocholestanoyl-CoA in the cytosol. 3alpha,7alpha,24-trihydroxy-5beta-cholestanoyl-CoA:NAD+ oxidoreductase (EC 1.1.1.35), encoded by AP028031_1_1641.
- CoA + 3alpha,7alpha-Dihydroxy-5beta-24-oxocholestanoyl-CoA → Propionyl-CoA + Chenodeoxyglycocholoyl-CoA in the cytosol. acetyl-CoA C-acyltransferase, putative / 3-ketoacyl-CoA thiolase, putative (EC 2.3.1.16, 2.3.1.9), encoded by AP028031_1_1643.
- NAD + 3alpha,7alpha,12alpha,24-Tetrahydroxy-5beta-cholestanoyl-CoA ⇌ H+ + NADH + 3alpha,7alpha,12alpha-Trihydroxy-5beta-24-oxocholestanoyl-CoA in the cytosol. 3alpha,7alpha,12alpha,24-tetrahydroxy-5beta-cholestanoyl-CoA:NAD+ oxidoreductase (EC 1.1.1.35), encoded by AP028031_1_1641.
- NAD + (24R,25R)-3alpha,7alpha,12alpha,24-Tetrahydroxy-5beta-cholestan-26- oyl-CoA ⇌ H+ + NADH + 3alpha,7alpha,12alpha-Trihydroxy-5beta-24-oxocholestanoyl-CoA in the cytosol. 3alpha,7alpha,12alpha,24-tetrahydroxy-5beta-cholestanoyl-CoA:NAD+ oxidoreductase (EC 1.1.1.35), encoded by AP028031_1_1641.
- NAD + (Hydroxymethylphenyl)succinyl-CoA ⇌ H+ + NADH + Benzoylsuccinyl-CoA in the cytosol. (3S)-3-Hydroxyacyl-CoA:NAD+ oxidoreductase (EC 1.1.1.35), encoded by AP028031_1_1641.
- H+ + NADH + 3-Oxoadipyl-CoA → NAD + (3S)-3-Hydroxyadipyl-CoA in the cytosol. (S)-3-hydroxyacyl-CoA:NAD+ oxidoreductase (EC 1.1.1.35), encoded by AP028031_1_1641.
- (S)-3-Hydroxyacyl-CoA ⇌ H2O + trans-2-Enoyl-CoA in the cytosol. (3S)-3-Hydroxyacyl-CoA hydro-lyase (EC 4.2.1.74), no gene assigned.
- 3-Hydroxy-OPC8-CoA ⇌ H2O + trans-2-Enoyl-OPC8-CoA in the cytosol. rxn07679 (EC 4.2.1.74), no gene assigned.
- 3-Hydroxy-OPC6-CoA ⇌ H2O + trans-2-Enoyl-OPC6-CoA in the cytosol. rxn07683 (EC 4.2.1.74), no gene assigned.
- 3-Hydroxy-OPC4-CoA ⇌ H2O + trans-2-Enoyl-OPC4-CoA in the cytosol. rxn07687 (EC 4.2.1.74), no gene assigned.
- NAD + 3-Hydroxy-5-methylhex-4-enoyl-CoA ⇌ H+ + NADH + 5-Methyl-3-oxo-4-hexenoyl-CoA in the cytosol. 3-hydroxy-5-methylhex-4-enoyl-CoA:NAD+ oxidoreductase (EC 1.1.1.35), encoded by AP028031_1_1641.
- NAD + (S)-3-Hydroxyoctadecanoyl-CoA → H+ + NADH + 3-Oxostearoyl-CoA in the cytosol. 3-hydroxyacyl-CoA dehydrogenase (3-oxooctadecanoyl-CoA) (EC 1.1.1.35), encoded by AP028031_1_1641.
- CoA + 3-Oxostearoyl-CoA → H+ + Acetyl-CoA + Palmitoyl-CoA in the cytosol. 3-ketoacyl-CoA thiolase (EC 2.3.1.16, 2.3.1.9), encoded by AP028031_1_1643.
- NAD + (2R)-3-hydroxy-2-methylpropanoate ⇌ H+ + NADH + (2S)-2-methyl-3-oxopropanoate in the cytosol. 3-Hydroxy-2-methylpropanoate:NAD+ oxidoreductase (EC 1.1.1.35), encoded by AP028031_1_1641.
- H+ + NADH + 4-methylpent-2-enoyl-CoA → NAD + 4-methylpentanoyl-CoA in the cytosol. trans-2-enoyl-CoA reductase (NAD+) (EC 1.3.1.44), encoded by AP028031_1_1612.

Subsystem: pyruvate fermentation to hexanol (engineered)